# Cardiolipin Biosynthesis CL(8:0/i-13:0/21:0/22:0) (SMP0432698)

Organism: Mus musculus
Category: Metabolite Pathway / Metabolic

## Description
Cardiolipin (CL) is an important component of the inner mitochondrial membrane where it constitutes about 20% of the total lipid composition. It is essential for the optimal function of numerous enzymes that are involved in mitochondrial energy metabolism (Wikipedia). Cardiolipin biosynthesis occurs mainly in the mitochondria, but there also exists an alternative synthesis route for CDP-diacylglycerol that takes place in the endoplasmic reticulum. This second route may supplement this pathway. All membrane-localized enzymes are coloured dark green in the image. First, dihydroxyacetone phosphate (or glycerone phosphate) from glycolysis is used by the cytosolic enzyme glycerol-3-phosphate dehydrogenase [NAD(+)] to synthesize sn-glycerol 3-phosphate. Second, the mitochondrial outer membrane enzyme glycerol-3-phosphate acyltransferase esterifies an acyl-group to the sn-1 position of sn-glycerol 3-phosphate to form 1-acyl-sn-glycerol 3-phosphate (lysophosphatidic acid or LPA). Third, the enzyme 1-acyl-sn-glycerol-3-phosphate acyltransferase converts LPA into phosphatidic acid (PA or 1,2-diacyl-sn-glycerol 3-phosphate) by esterifying an acyl-group to the sn-2 position of the glycerol backbone. PA is then transferred to the inner mitochondrial membrane to continue cardiolipin synthesis. Fourth, magnesium-dependent phosphatidate cytidylyltransferase catalyzes the conversion of PA into CDP-diacylglycerol. Fifth, CDP-diacylglycerol--glycerol-3-phosphate 3-phosphatidyltransferase synthesizes phosphatidylglycerophosphate (PGP). Sixth, phosphatidylglycerophosphatase and protein-tyrosine phosphatase dephosphorylates PGP to form phosphatidylglycerol (PG). Last, cardiolipin synthase catalyzes the synthesis of cardiolipin by transferring a phosphatidyl group from a second CDP-diacylglycerol to PG. It requires a divalent metal cation cofactor.

## References
PMID 3027100, PMID 3755721, PMID 3015943, PMID 1721057, PMID 16682971, PMID 16141072